One subsystem of Path2Models BMID000000140499, a genome-scale metabolic model of Bacillus cereus (strain AH820): 18 reactions and 30 genes.
The model assigns no subsystems; reactions are grouped by the KEGG pathway of their KEGG reaction, so a group may be only a fragment of its pathway. Arrows are two-way because the pipeline did not curate directions.

1. Acetyl-CoA:acetyl-CoA C-acetyltransferase, EC 2.3.1.16, 2.3.1.9
   CoA + acetoacetyl-CoA(4-) <-> 2 acetyl-CoA(4-)  (intracellular)
   Genes: BCAH820_3041 or BCAH820_3638 or BCAH820_4043 or BCAH820_5437

2. 1-Deoxy-D-xylulose-5-phosphate pyruvate-lyase (carboxylating), EC 2.2.1.7
   H(+) + pyruvate + D-glyceraldehyde 3-phosphate <-> CO(2) + 1-deoxy-D-xylulose 5-phosphate(2-)  (intracellular)
   Genes: BCAH820_4197 or MetaCyc_GHSL_4210_MONOMER

3. 1-Deoxy-D-xylulose-5-phosphate isomeroreductase, EC 1.1.1.267
   H(+) + NADPH + 1-deoxy-D-xylulose 5-phosphate(2-) <-> 2-C-methyl-D-erythritol 4-phosphate(2-) + NADP(+)  (intracellular)
   Genes: BCAH820_3379 or BCAH820_3833 or MetaCyc_GHSL_3392_MONOMER or MetaCyc_GHSL_3846_MONOMER

4. CTP: 2-C-Methyl-D-erythritol 4-phosphate cytidylyltransferase, EC 2.7.7.60
   H(+) + diphosphate(3-) + 4-CDP-2-C-methyl-D-erythritol(2-) <-> H(+) + 2-C-methyl-D-erythritol 4-phosphate(2-) + CTP(3-)  (intracellular)
   Genes: BCAH820_0096 or MetaCyc_GHSL_99_MONOMER

5. dimethyallyl diphosphate:NADP+ oxidoreductase, EC 1.17.1.2
   Dimethylallyl diphosphate + H2O + NADP(+) <-> H(+) + NADPH + 1-hydroxy-2-methyl-2-(E)-butenyl 4-diphosphate  (intracellular)
   Genes: BCAH820_4310 or MetaCyc_GHSL_4323_MONOMER

6. (E)-4-hydroxy-3-methylbut-2-en-1-yl-diphosphate:oxidized ferredoxin oxidoreductase (hydrating), EC 1.17.7.1
   H(+) + 2-C-methyl-D-erythritol 2,4-cyclic diphosphate(2-) + 2 reduced ferredoxin <-> 2 oxidized ferredoxin + H2O + 1-hydroxy-2-methyl-2-(E)-butenyl 4-diphosphate  (intracellular)
   Genes: BCAH820_4300 or MetaCyc_GHSL_4313_MONOMER

7. R08210, EC 1.17.1.2
   Dimethylallyl diphosphate + H2O + NAD(+) <-> H(+) + NADH(2-) + 1-hydroxy-2-methyl-2-(E)-butenyl 4-diphosphate  (intracellular)
   Genes: BCAH820_4310

8. isopentenyl-diphosphate:NAD(P)+ oxidoreductase, EC 1.17.1.2
   H2O + NADP(+) + Isopentenyl diphosphate <-> H(+) + NADPH + 1-hydroxy-2-methyl-2-(E)-butenyl 4-diphosphate  (intracellular)
   Genes: BCAH820_4310 or MetaCyc_GHSL_4323_MONOMER

9. isopentenyl-diphosphate:NAD+ oxidoreductase, EC 1.17.1.2
   H2O + NAD(+) + Isopentenyl diphosphate <-> H(+) + NADH(2-) + 1-hydroxy-2-methyl-2-(E)-butenyl 4-diphosphate  (intracellular)
   Genes: BCAH820_4310

10. 2-trans,6-trans-farnesol:NADP+ 1-oxidoreductase, EC 1.1.1.216
   H(+) + (2E,6E)-farnesal + NADPH <-> (2E,6E)-farnesol + NADP(+)  (intracellular)

11. ATP:4-(Cytidine 5'-diphospho)-2-C-methyl-D-erythritol 2-phosphotransferase, EC 2.7.1.148
   H(+) + 4-CDP-2-C-methyl-D-erythritol 2-phosphate + ADP <-> 4-CDP-2-C-methyl-D-erythritol(2-) + ATP  (intracellular)
   Genes: BCAH820_0050 or MetaCyc_GHSL_52_MONOMER

12. 2-Phospho-4-(cytidine 5'-diphospho)-2-C-methyl-D-erythritol CMP-lyase (cyclizing), EC 4.6.1.12
   4-CDP-2-C-methyl-D-erythritol 2-phosphate <-> 2-C-methyl-D-erythritol 2,4-cyclic diphosphate(2-) + CMP  (intracellular)
   Genes: BCAH820_0097 or MetaCyc_GHSL_100_MONOMER

13. Isopentenyl-diphosphate delta3-delta2-isomerase, EC 5.3.3.2
   Dimethylallyl diphosphate <-> Isopentenyl diphosphate  (intracellular)
   Genes: BCAH820_1593 or MetaCyc_GHSL_1604_MONOMER

14. GPPSYN-RXN, EC 2.5.1.1, 2.5.1.10, 2.5.1.29
   Dimethylallyl diphosphate + Isopentenyl diphosphate <-> Geranyl diphosphate + diphosphate(3-)  (intracellular)
   Genes: BCAH820_4198 or MetaCyc_GHSL_4211_MONOMER

15. Geranyl-diphosphate:isopentenyl-diphosphate geranyltrans-transferase, EC 2.5.1.1, 2.5.1.10, 2.5.1.29
   Geranyl diphosphate + Isopentenyl diphosphate <-> diphosphate(3-) + Farnesyl diphosphate  (intracellular)
   Genes: BCAH820_4198 or MetaCyc_GHSL_4211_MONOMER

16. (2E,6E)-farnesyl-diphosphate:isopentenyl-diphosphate cistransferase (adding 8 isopentenyl units), EC 2.5.1.31
   Farnesyl diphosphate + 8 Isopentenyl diphosphate <-> 8 diphosphate(3-) + Undecaprenyl diphosphate  (intracellular)
   Genes: BCAH820_3835 or MetaCyc_GHSL_3848_MONOMER

17. trans,trans-Farnesyl-diphosphate:isopentenyl-diphosphate farnesyltranstransferase, EC 2.5.1.29
   Farnesyl diphosphate + Isopentenyl diphosphate <-> diphosphate(3-) + Geranylgeranyl diphosphate  (intracellular)
   Genes: BCAH820_4198

18. (2E,6E)-farnesyl-diphosphate:isopentenyl-diphosphate farnesyltranstransferase (adding 4 isopentenyl units), EC 2.5.1.30
   Farnesyl diphosphate + 4 Isopentenyl diphosphate <-> 4 diphosphate(3-) + all-trans-Heptaprenyl diphosphate  (intracellular)
   Genes: BCAH820_1606 or BCAH820_1608 or MetaCyc_GHSL_1617_MONOMER or MetaCyc_GHSL_1619_MONOMER

Genes: BCAH820_3041, BCAH820_3638, BCAH820_4043, BCAH820_5437, BCAH820_4197, MetaCyc_GHSL_4210_MONOMER, BCAH820_3379, BCAH820_3833, MetaCyc_GHSL_3392_MONOMER, MetaCyc_GHSL_3846_MONOMER, BCAH820_0096, MetaCyc_GHSL_99_MONOMER, BCAH820_0050, MetaCyc_GHSL_52_MONOMER, BCAH820_0097, MetaCyc_GHSL_100_MONOMER, BCAH820_4300, MetaCyc_GHSL_4313_MONOMER, BCAH820_4310, MetaCyc_GHSL_4323_MONOMER, BCAH820_1593, MetaCyc_GHSL_1604_MONOMER, BCAH820_4198, MetaCyc_GHSL_4211_MONOMER, BCAH820_3835, MetaCyc_GHSL_3848_MONOMER, BCAH820_1606, BCAH820_1608, MetaCyc_GHSL_1617_MONOMER, MetaCyc_GHSL_1619_MONOMER

Subsystem: Terpenoid backbone biosynthesis